Folate Metabolism in Klebsiella pneumoniae strain KP9723
Subsystem of iYL1228 strain model KP9723, a genome-scale metabolic model of Klebsiella pneumoniae strain KP9723. It holds 5 reactions and 4 genes.

- Glycolaldehyde + H2O + Nicotinamide adenine dinucleotide => Glycolate C2H3O3 + 2 H+ + Nicotinamide adenine dinucleotide - reduced in the cytosol. Glycolaldehyde dehydrogenase (EC 1.2.1.21), encoded by aldA.
- 5,10-Methylenetetrahydrofolate + Nicotinamide adenine dinucleotide phosphate <=> 5,10-Methenyltetrahydrofolate + Nicotinamide adenine dinucleotide phosphate - reduced in the cytosol. Methylenetetrahydrofolate dehydrogenase (NADP) (EC 1.5.1.5), encoded by folD.
- H2O + 5,10-Methenyltetrahydrofolate <=> 10-Formyltetrahydrofolate + H+ in the cytosol. Methenyltetrahydrofolate cyclohydrolase (EC 1.5.1.15, 3.5.4.9), encoded by folD.
- 10-Formyltetrahydrofolate + H2O => Formate + H+ + 5,6,7,8-Tetrahydrofolate in the cytosol. Formyltetrahydrofolate deformylase (EC 3.5.1.10), encoded by purU.
- 2 H+ + 5,10-Methylenetetrahydrofolate + Nicotinamide adenine dinucleotide - reduced => 5-Methyltetrahydrofolate + Nicotinamide adenine dinucleotide in the cytosol. 5,10-methylenetetrahydrofolate reductase (NADH) (EC 1.5.1.20), encoded by metF.

Genes: purU, aldA, folD, metF